One subsystem of AGORA2 Bacillus cereus VD115, a genome-scale metabolic model of Bacillus cereus VD115, version 2.01: 6 reactions and 16 genes.

- 4-hydroxybenzoate + H+ ⇌ CO2 + Phenol in the cytosol. 4 hydroxybenzoate carboxy lyase phenol forming, encoded by WP_001254986.1 or IIO_RS03180.
- Aryl dialkyl phosphate + H2O ⇌ Dialkyl phosphate + H+ + Phenol in the cytosol. Aryl dialkyl phosphate hydrolase, encoded by WP_000687391.1 or IIO_RS18470.
- 4-nitrophenyl phosphate(2-) + H2O → H+ + phosphate + 4-Hydroxynitrobenzene, p-Nitrophenol in the cytosol. 4-Nitrophenyl phosphate phosphohydrolase (EC 3.1.3.1, 3.1.3.2, 3.1.3.41), encoded by WP_000435007.1 or WP_000085636.1 or IIO_RS03140 or WP_000977074.1 or WP_000455365.1 or WP_000714900.1 or WP_000418947.1 or IIO_RS09925 or WP_000434868.1.
- Benzamide + H2O → benzoate + Ammonium in the cytosol. Acylamide aminohydrolase (EC 3.5.1.4), encoded by IIO_RS04695.
- Digallate + H2O ⇌ 2 Gallate + H+ in the cytosol. Digallate acylhydrolase, encoded by WP_000594893.1.
- H2O + (R)-Mandelamide ⇌ Ammonium + (R)-Mandelate in the cytosol. mandelamide hydrolase, encoded by WP_000858202.1.

Subsystem: Aminobenzoate degradation